De Novo Triacylglycerol Biosynthesis TG(21:0/20:0/a-21:0) (SMP0035453, PW036355)

Organism: Homo sapiens
Category: Metabolite Pathway / Metabolic

Summary
A triglyceride (TG, triacylglycerol, TAG, or triacylglyceride) is an ester derived from glycerol and three fatty acids. Triglycerides are the main constituents of body fat in humans and other animals, as well as vegetable fat. They are also present in the blood to enable the bidirectional transference of adipose fat and blood glucose from the liver, and are a major component of human skin oils. (Wikipedia) De novo biosynthesis of triglycerides is also known as the phosphatidic acid pathway, and it is mainly associated with the liver and adipose tissue. All membrane-localized enzymes are coloured dark green in the image. First, dihydroxyacetone phosphate (or glycerone phosphate) from glycolysis is used by the cytosolic enzyme glycerol-3-phosphate dehydrogenase [NAD(+)] to synthesize sn-glycerol 3-phosphate. Second, the mitochondrial outer membrane enzyme glycerol-3-phosphate acyltransferase esterifies an acyl-group to the sn-1 position of sn-glycerol 3-phosphate to form 1-acyl-sn-glycerol 3-phosphate (lysophosphatidic acid or LPA). The next three steps are localized to the endoplasmic reticulum membrane. The enzyme 1-acyl-sn-glycerol-3-phosphate acyltransferase converts LPA into phosphatidic acid (1,2-diacyl-sn-glycerol 3-phosphate) by esterifying an acyl-group to the sn-2 position of the glycerol backbone. Next, magnesium-dependent phosphatidate phosphatase catalyzes the conversion of phosphatidic acid into diacylglycerol. Last, the enzyme diacylglycerol O-acyltransferase synthesizes triacylglycerol from diacylglycerol and a fatty acyl-CoA.

Proteins
Glycerol-3-phosphate acyltransferase 1, mitochondrial (GPAM, Q9HCL2); Glycerol-3-phosphate dehydrogenase [NAD(+)], cytoplasmic (GPD1, P21695); 1-acyl-sn-glycerol-3-phosphate acyltransferase alpha (AGPAT1, Q99943); Diacylglycerol O-acyltransferase 1 (DGAT1, O75907); Phosphatidate phosphatase LPIN1 (LPIN1, Q14693)

Metabolites
Anteisoheneicosanoyl-CoA; Coenzyme A; DG(21:0/20:0/0:0); Dihydroxyacetone phosphate; Eicosanoyl-CoA; Glycerol 3-phosphate; Heneicosanoyl-CoA; Hydrogen Ion; LPA(21:0/0:0); NAD; NADH; PA(21:0/20:0); Phosphate; TG(21:0/20:0/a-21:0); Water

Reactions
1. NADH + Dihydroxyacetone phosphate + Hydrogen Ion => NAD + Glycerol 3-phosphate; enzyme: Glycerol-3-phosphate dehydrogenase [NAD(+)], cytoplasmic (GPD1)
2. Heneicosanoyl-CoA + Glycerol 3-phosphate => Coenzyme A + LPA(21:0/0:0); enzyme: Glycerol-3-phosphate acyltransferase 1, mitochondrial (GPAM)
3. Eicosanoyl-CoA + LPA(21:0/0:0) => Coenzyme A + PA(21:0/20:0); enzyme: 1-acyl-sn-glycerol-3-phosphate acyltransferase alpha (AGPAT1)
4. Water + PA(21:0/20:0) => DG(21:0/20:0/0:0) + Phosphate; enzyme: Phosphatidate phosphatase LPIN1 (LPIN1)
5. DG(21:0/20:0/0:0) + Anteisoheneicosanoyl-CoA => Coenzyme A + TG(21:0/20:0/a-21:0); enzyme: Diacylglycerol O-acyltransferase 1 (DGAT1)

Linked pathways
Glycolysis via Dihydroxyacetone phosphate

References
PMID 18238778, PMID 21873652, PMID 16214399, PMID 8944226, PMID 24549054, PMID 7772607, PMID 14702039, PMID 17974005